Valine, leucine, and isoleucine metabolism in Streptococcus agalactiae GB00999
Subsystem of AGORA2 Streptococcus agalactiae GB00999, a genome-scale metabolic model of Streptococcus agalactiae GB00999, version 2.01. It holds 12 reactions and 6 genes.

reaction | equation | compartment | EC | gene rule | PMID
acetolactate synthase | H+ + 2 Pyruvate => (S)-2-Acetolactate + CO2 | cytosol | 2.2.1.6 | alsS | -
pyruvatethiamin diphosphate acetaldehydetransferase | H+ + Pyruvate + Thiamine diphosphate => CO2 + Hydroxy ethyl Thiamin diphosphate | cytosol | 2.2.1.6 | SAG0378_RS0108445 or alsS | -
3 hydroxyisobutyrate dehydrogenase | 3-hydroxy-2-methylpropanoate + NAD+ => 2-methyl-3-oxopropanoate + H+ + NADH | cytosol | 1.1.1.31 | SAG0378_RS0107440 | -
Isoleucine Transaminase | 2-Oxoglutarate + L-isoleucine <=> 3-methyl-2-oxopentanoate + L-glutamate | cytosol | 2.6.1.42 | 1154969.3.492_18.peg | -
2-oxoisovalerate dehydrogenase (acylating; 3-methyl-2-oxopentanoate) | 3-methyl-2-oxopentanoate + CoA + NAD+ => 2-methylbutanoyl-CoA(4-) + CO2 + NADH | cytosol | 1.2.1.25 | - | -
Leucine Transaminase | 2-Oxoglutarate + L-leucine <=> 4-methyl-2-oxopentanoate + L-glutamate | cytosol | 2.6.1.42, 2.6.1.6, 2.6.1.67 | 1154969.3.492_18.peg | -
2-oxoisovalerate dehydrogenase (acylating; 4-methyl-2-oxopentaoate) | 4-methyl-2-oxopentanoate + CoA + NAD+ <=> CO2 + Isovaleryl-CoA + NADH | cytosol | 1.2.1.25 | - | -
Valine Transaminase | 2-Oxoglutarate + L-valine <=> 3-methyl-2-oxobutanoate + L-glutamate | cytosol | 2.6.1.42, 2.6.1.6 | 1154969.3.492_18.peg | -
ketol-acid reductoisomerase (2-Acetolactate) | (S)-2-Aceto-2-hydroxybutanoate + H+ + NADPH <=> (R)-2,3-Dihydroxy-3-methylpentanoate + NADP+ | cytosol | 1.1.1.86 | - | -
Dihydroxy-acid dehydratase (2,3-dihydroxy-3-methylpentanoate) | (R)-2,3-Dihydroxy-3-methylpentanoate => 3-methyl-2-oxopentanoate + H2O | cytosol | 4.2.1.9 | - | -
2-Methylacetyl-CoA thiolase | 2-methylacetoacetyl-CoA(4-) + CoA => Acetyl-CoA + Propanoyl-CoA | cytosol | 2.3.1.16 | SAG0378_RS0101025 | -
(2R,3S)-2-methylmalyl-CoA hydro-lyase (2-methylfumaryl-CoA-forming) | L-erythro-3-Methylmalyl-CoA <=> H2O + H+ + Mesaconyl-CoA | cytosol | - | WP_000667365.1 | -

Genes: alsS, SAG0378_RS0108445, SAG0378_RS0107440, 1154969.3.492_18.peg, SAG0378_RS0101025, WP_000667365.1